Toluene degradation in Francisella tularensis subsp. holarctica
Subsystem of 119857.297 (emmamglass/Bacterial_Pathogens_GENRE_Database), a genome-scale metabolic model of Francisella tularensis subsp. holarctica. It holds 4 reactions and 4 genes.
The model file names no subsystems; reactions are grouped by the subsystem or pathway that their identifiers have in BiGG, VMH, KEGG or MetaCyc, so a group may be only a fragment of its pathway.
The model names genes by KEGG entries, such as rgi:RGI145_20855. These are probably homologs, not this organism's own genes.

reaction | equation | compartment | EC | gene rule | PMID
rxn03612_c: 4-Methylmuconolactone lyase (decyclizing) | 4-Methylmuconolactone → H+ + 3-Methyl-cis,cis-muconate | cytosol | 5.5.1.1, 5.5.1.7 | rgi:RGI145_20855 or gms:SOIL9_38760 | -
rxn16091_c: muconate cycloisomerase | 3-Methyl-cis,cis-muconate + H+ ⇌ 3-Methylmuconolactone | cytosol | 5.5.1.1 | rgi:RGI145_20855 or gms:SOIL9_38760 | -
rxn16084_c: Dienelactone Hydrolase | 2-Chloro-5-methyl-cis-dienelactone + H2O ⇌ 2-Chloro-5-methylmaleylacetate + H+ | cytosol | 3.1.1.45 | aba:Acid345_2787 or xba:C7S18_18470 | -
rxn16082_c: Dienelactone Hydrolase | 3-Chloro-2-methylmaleylacetate + H+ → 3-Chloro-2-methyldienelactone + H2O | cytosol | 3.1.1.45 | aba:Acid345_2787 or xba:C7S18_18470 | -